One subsystem of 1121308.8.PATRIC.KEGGprot.bhi (csbl/cdifficile_diet_interactions), a genome-scale metabolic model of an organism or community that the file does not name: 3 reactions and 4 genes.
The model file names no subsystems; reactions are grouped by the subsystem or pathway that their identifiers have in BiGG, VMH, KEGG or MetaCyc, so a group may be only a fragment of its pathway.
Gene identifiers with a prefix, such as cdf:CD630_00460, appear to be sequence matches in KEGG and can belong to other species.

- ATP + (R)-Lipoic acid => PPi + Lipoyl-AMP in the cytosol. ATP:lipoate adenylyltransferase (EC 2.7.7.63), encoded by cdf:CD630_00460 or cdf:CD630_07330 or cdf:CD630_16540.
- Lipoyl-AMP + Apoprotein <=> Protein N6-(lipoyl)lysine + AMP + 2 H+ in the cytosol. rxn07585 (EC 2.7.7.63), encoded by cdf:CD630_00460 or cdf:CD630_07330 or cdf:CD630_16540.
- Apoprotein + Octanoyl-ACP <=> Protein N6-(octanoyl)lysine + H+ + ACP in the cytosol. octanoyl-[acp]:protein N6-octanoyltransferase (EC 2.3.1.181), encoded by bdo:EL88_08185.

Genes: cdf:CD630_00460, cdf:CD630_07330, cdf:CD630_16540, bdo:EL88_08185

Subsystem: Lipoic acid metabolism